A KEGG organism pathway
Organism: Campylobacter concisus ATCC 33237 (Prokaryotes > Bacteria > Campylobacterota > Campylobacter)
Projected from a reference pathway through KEGG orthologs, so not all of it need apply to this organism.

Reactions
  1-Acyl-sn-glycerol 3-phosphate => Phosphatidate. Phosphatidate + CoA <=> 1-Acyl-sn-glycerol 3-phosphate + Acyl-CoA (R02241, EC 2.3.1.51). Catalysed by 1-acyl-sn-glycerol-3-phosphate acyltransferase: plsC (CCON33237_0978).
  Acyl phosphate + sn-Glycerol 3-phosphate => 1-Acyl-sn-glycerol 3-phosphate. Acyl phosphate + sn-Glycerol 3-phosphate <=> 1-Acyl-sn-glycerol 3-phosphate + Orthophosphate (R12241, EC 2.3.1.275). Catalysed by acyl phosphate:glycerol-3-phosphate acyltransferase: plsY (CCON33237_1526).
  1,2-Diacyl-sn-glycerol => Phosphatidate. ATP + 1,2-Diacyl-sn-glycerol <=> ADP + Phosphatidate (R02240, EC 2.7.1.107). Catalysed by diacylglycerol kinase (ATP): dgkA (CCON33237_0158).
  D-Glyceraldehyde <=> D-Glycerate. D-Glyceraldehyde + NAD+ + H2O <=> D-Glycerate + NADH + H+ (R01752, EC 1.2.1.3). Catalysed by aldehyde dehydrogenase (NAD+): aldB (CCON33237_0809).
  D-Glycerate => 2-Phospho-D-glycerate. D-Glycerate + ATP <=> 2-Phospho-D-glycerate + ADP (R08572, EC 2.7.1.165). Catalysed by glycerate 2-kinase: garK (CCON33237_1670).
  Acyl-[acyl-carrier protein] => Acyl phosphate. Acyl-[acyl-carrier protein] + Orthophosphate <=> Acyl phosphate + Acyl-carrier protein (R12240, EC 2.3.1.274). Catalysed by phosphate acyltransferase: plsX (CCON33237_1521).

This pathway is Glycerolipid metabolism - Campylobacter concisus ATCC 33237.
KEGG pathway ccoc00561
Class: Metabolism > Lipid metabolism
